One subsystem of Mergem of iABA974 (mergem v1.1.0) (AzizBenA/iABA974_SoF1_GEM), a genome-scale metabolic model of an organism or community that the file does not name: 6 reactions and 3 genes.
The model file names no subsystems; reactions are grouped by the subsystem or pathway that their identifiers have in BiGG, VMH, KEGG or MetaCyc, so a group may be only a fragment of its pathway.

- Nicotinate + 0.5 O2 => 6-Hydroxynicotinate in the cytosol. Nicotinic acid 6 Hydroxylase, encoded by AAFOLC_02485 and AAFOLC_09060.
- 6-Hydroxynicotinate + 2 H+ + NADH + O2 => CO2 + 2,5-Dihydroxypyridine + H2O + NAD+ in the cytosol. 6 hydroxynicotinic acid monooxygenase (EC 1.14.13.114), encoded by AAFOLC_10815.
- 2,5-Dihydroxypyridine + O2 => H+ + N-Formyl maleamic acid in the cytosol. 2 5 dihydroxypyridine dioxygenase (EC 1.13.11.9), no gene assigned.
- H2O + N-Formyl maleamic acid => Formate + H+ + Maleamate in the cytosol. N Formyl maleate deformylase (EC 3.5.1.106), no gene assigned.
- H2O + Maleamate => Maleate + Ammonium in the cytosol. Pyrazinamidase (EC 3.5.1.107), no gene assigned.
- Maleate <=> Fumarate in the cytosol. Maleate cis trans isomerase (EC 5.2.1.1), no gene assigned.

Genes: AAFOLC_10815, AAFOLC_02485, AAFOLC_09060

Subsystem: Aromatic Compounds Degradation, Nicotinic acid pathway